Lysine degradation in Limosilactobacillus reuteri
Subsystem of Lactobacillus reuteri strain KLR2007 (Tjmoutinho/Lactobacillus), a genome-scale metabolic model of Limosilactobacillus reuteri. It holds 3 reactions and 3 genes.
The model file names no subsystems; reactions are grouped by the subsystem or pathway that their identifiers have in BiGG, VMH, KEGG or MetaCyc, so a group may be only a fragment of its pathway.

1. 6-Amino-2-oxohexanoate cyclation (rxn02916_c)
   2-Oxo-6-aminocaproate -> H2O + H+ + delta1-Piperideine-2-carboxylate  (cytosol)

2. D-2,6-Diaminohexanoic acid 5,6-aminomutase (rxn02045_c), EC 5.4.3.4
   D-Lysine <-> 2,5-Diaminohexanoate  (cytosol)
   Genes: 1598_._298_._peg_._565

3. N2-(D-1-carboxylethyl)-L-lysine:NADP+ oxidoreductase (L-lysine-forming) (rxn00314_c), EC 1.5.1.16
   H2O + NADP + Lysopine <-> NADPH + Pyruvate + L-Lysine + H+  (cytosol)
   Genes: 1598_._298_._peg_._1578 or 1598_._298_._peg_._1779